One subsystem of KBase model GCF_000830885.1, a genome-scale metabolic model of Dehalococcoides mccartyi CG5: 3 reactions and 2 genes.
The model file names no subsystems; reactions are grouped by the subsystem or pathway that their identifiers have in BiGG, VMH, KEGG or MetaCyc, so a group may be only a fragment of its pathway.

1. ATP:pyruvate,water phosphotransferase, EC 2.7.9.2
   H2O + ATP + Pyruvate → Phosphate + AMP + Phosphoenolpyruvate + 3 H+  (cytosol)
   Genes: X794_RS02110

2. phosphate:oxaloacetate carboxy-lyase (adding phosphate;phosphoenolpyruvate-forming), EC 4.1.1.31
   H2O + CO2 + Phosphoenolpyruvate → Phosphate + Oxaloacetate + H+  (cytosol)

3. Acetyl phosphate phosphohydrolase, EC 3.6.1.7
   H2O + Acetylphosphate → Phosphate + Acetate + H+  (cytosol)
   Genes: X794_RS04365

Subsystem: Pyruvate metabolism